1196186.3 (emmamglass/PATHGENN): Pentose and glucuronate interconversions
Organism: Listeria monocytogenes serotype 1/2a str. 08-7669
8 reactions and 10 genes.
The model file names no subsystems; reactions are grouped by the subsystem or pathway that their identifiers have in BiGG, VMH, KEGG or MetaCyc, so a group may be only a fragment of its pathway.
Gene identifiers with a prefix, such as lmn:LM5578_0529, appear to be sequence matches in KEGG and can belong to other species.

1. 2,3-cis-polyol(DPN) dehydrogenase (C3-5), EC 1.1.1.9
   Xylitol + NAD ⇌ D-Lyxulose + NADH + H+  (cytosol)
   Genes: lmn:LM5578_0529 or lmo:lmo2663 or lmn:LM5578_0196

2. Ribulose Phosphate 3 Epimerase, EC 5.-.-.-, 5.1.3.1, 5.1.3.22
   L-ribulose-5-phosphate ⇌ L-Xylulose 5-phosphate  (cytosol)
   Genes: src:M271_39285

3. D-xylose:NADP+ 1-oxidoreductase, EC 1.1.1.179
   beta-D-Xylose + NADP ⇌ D-Xylonolactone + NADPH + H+  (cytosol)
   Genes: ppeo:ABE82_04575

4. Atp:L-Xylulose 1-Phosphotransferase, EC 2.7.1.5
   L-Lyxulose + ATP ⇌ ADP + H+ + L-Xylulose 1-phosphate  (cytosol)
   Genes: lmn:LM5578_0009

5. L-Xylulose 1-Phosphate Glycolaldehyde-Lyase (Glycerone-Phosphate-Forming), EC 4.1.2.19
   L-Xylulose 1-phosphate ⇌ Glycerone-phosphate + Glycolaldehyde  (cytosol)
   Genes: lmn:LM5578_0011

6. CTP:D-ribitol-5-phosphate cytidylyltransferase, EC 2.7.7.40
   Ribitol 5-phosphate + CTP ⇌ CDP-ribitol + PPi  (cytosol)
   Genes: lmo:lmo1086

7. D-Ribitol-5-phosphate:NADP+ 2-oxidoreductase, EC 1.1.1.137, 1.1.1.405
   NADP + Ribitol 5-phosphate ⇌ NADPH + H+ + D-Ribulose5-phosphate  (cytosol)
   Genes: lmo:lmo1087

8. GALU, EC 2.7.7.9
   UTP + Glucose-1-phosphate ⇌ PPi + UDP-glucose  (cytosol)
   Genes: lmo:lmo1078

Genes: lmn:LM5578_0529, lmo:lmo2663, lmn:LM5578_0196, lmn:LM5578_0011, src:M271_39285, ppeo:ABE82_04575, lmn:LM5578_0009, lmo:lmo1086, lmo:lmo1087, lmo:lmo1078